One subsystem of bin12.mdl (vicru93/Community-scale-metabolic-modelling-in-AD), a genome-scale metabolic model of an organism or community that the file does not name: 3 reactions and 6 genes.
The model file names no subsystems; reactions are grouped by the subsystem or pathway that their identifiers have in BiGG, VMH, KEGG or MetaCyc, so a group may be only a fragment of its pathway.

1. UDP-N-acetylmuramate:L-alanine ligase (ADP-forming), EC 6.3.2.8
   ATP + L-Alanine + UDP-MurNAc => ADP + Phosphate + H+ + UDP-N-acetylmuramoyl-L-alanine  (cytosol)
   Genes: g_CALWZE01_s_.CDS.780_mRNA and g_CALWZE01_s_.CDS.780
   Rhea 23373, 23375; KEGG R03193; MetaNetX MNXR141024, MNXR141984

2. UDP-N-acetylmuramoyl-L-alanine:D-glutamate ligase(ADP-forming), EC 6.3.2.9
   ATP + D-Glutamate + UDP-N-acetylmuramoyl-L-alanine => ADP + Phosphate + H+ + UDP-N-acetylmuramoyl-L-alanyl-D-glutamate  (cytosol)
   Genes: g_CALWZE01_s_.CDS.905 and g_CALWZE01_s_.CDS.905_mRNA
   Rhea 16432, 16430; KEGG R02783; MetaNetX MNXR138900, MNXR105038

3. glutamate racemase, EC 5.1.1.3
   L-Glutamate <=> D-Glutamate  (cytosol)
   Genes: g_CALWZE01_s_.CDS.768_mRNA and g_CALWZE01_s_.CDS.768
   Rhea 12816; KEGG R00260; MetaNetX MNXR100288

Subsystem: D-Glutamine and D-glutamate metabolism